Path2Models BMID000000140486: Fatty acid biosynthesis
Organism: Legionella pneumophila (strain Lens)
44 reactions and 21 genes.
The model assigns no subsystems; reactions are grouped by the KEGG pathway of their KEGG reaction, so a group may be only a fragment of its pathway. Arrows are two-way because the pipeline did not curate directions.

- H(+) + NADH(2-) + (2E)-Octadecenoyl-[acp] ⇌ Octadecanoyl-[acyl-carrier protein] + NAD(+) in the intracellular. R07765 (EC 1.3.1.93), encoded by lpl1820.
- Oleoyl-[acyl-carrier protein] + 2 H2O + an oxidized electron acceptor ⇌ Octadecanoyl-[acyl-carrier protein] + AH2 + dioxygen in the intracellular. Acyl-[acyl-carrier-protein],hydrogen-donor:oxygen oxidoreductase (EC 1.14.19.2), encoded by lpl0303 or lpl0601.
- H(+) + NADH(2-) + trans-Hexadec-2-enoyl-[acp] ⇌ NAD(+) + palmitoyl-[acyl-carrier protein] in the intracellular. Hexadecanoyl-[acyl-carrier protein]:malonyl-CoA C-acyltransferase(decarboxylating, oxoacyl- and enoyl-reducing) (EC 1.3.1.9, 2.3.1.86), encoded by lpl1820.
- CO(2) + 3-Oxostearoyl-[acp] + holo-[acyl-carrier protein] ⇌ carboxyacetyl-[acyl-carrier protein] + palmitoyl-[acyl-carrier protein] in the intracellular. R07762 (EC 2.3.1.179, 2.3.1.199, 2.3.1.41), encoded by lpl1348 or lpl0102 or lpl0402 or lpl0403.
- H(+) + trans-Hexadec-2-enoyl-[acp] + NADPH ⇌ NADP(+) + palmitoyl-[acyl-carrier protein] in the intracellular. Hexadecanoyl-[acyl-carrier protein:malonyl-CoA C-acyltransferase(decarboxylating, oxoacyl- and enoyl-reducing and thioester-hydrolysing) (EC 1.3.1.10, 2.3.1.85), encoded by lpl1820.
- H(+) + 3-Oxostearoyl-[acp] + NADPH ⇌ 3-Hydroxyoctadecanoyl-[acp] + NADP(+) in the intracellular. R07763 (EC 1.1.1.100), encoded by lpl1346 or lpl2157.
- H2O + (2E)-Octadecenoyl-[acp] ⇌ 3-Hydroxyoctadecanoyl-[acp] in the intracellular. R07764 (EC 4.2.1.134), encoded by lpl0548.
- H(+) + 3-oxopalmitoyl-[acyl-carrier protein] + NADPH ⇌ (3R)-3-Hydroxypalmitoyl-[acyl-carrier protein] + NADP(+) in the intracellular. (3R)-3-Hydroxypalmitoyl-[acyl-carrier-protein]:NADP+ oxidoreductase (EC 1.1.1.100, 2.3.1.85, 2.3.1.86), encoded by lpl1346 or lpl2157.
- H2O + trans-Hexadec-2-enoyl-[acp] ⇌ (3R)-3-Hydroxypalmitoyl-[acyl-carrier protein] in the intracellular. (3R)-3-Hydroxypalmitoyl-[acyl-carrier-protein] hydro-lyase (EC 2.3.1.85, 2.3.1.86, 4.2.1.59, 4.2.1.61), encoded by lpl0548.
- H(+) + 3-Oxotetradecanoyl-[acp] + NADPH ⇌ (3R)-3-Hydroxytetradecanoyl-[acyl-carrier protein] + NADP(+) in the intracellular. (3R)-3-Hydroxytetradecanoyl-[acyl-carrier-protein]:NADP+ oxidoreductase (EC 1.1.1.100, 2.3.1.85, 2.3.1.86), encoded by lpl1346 or lpl2157.
- H2O + trans-Tetradec-2-enoyl-[acp] ⇌ (3R)-3-Hydroxytetradecanoyl-[acyl-carrier protein] in the intracellular. (3R)-3-Hydroxypalmitoyl-[acyl-carrier-protein] hydro-lyase (EC 2.3.1.85, 2.3.1.86, 4.2.1.59, 4.2.1.61), encoded by lpl0548.
- H(+) + 3-Oxododecanoyl-[acp] + NADPH ⇌ (R)-3-Hydroxydodecanoyl-[acp] + NADP(+) in the intracellular. (3R)-3-Hydroxydodecanoyl-[acyl-carrier-protein]:NADP+ oxidoreductase (EC 1.1.1.100, 2.3.1.85, 2.3.1.86), encoded by lpl1346 or lpl2157.
- H2O + trans-Dodec-2-enoyl-[acp] ⇌ (R)-3-Hydroxydodecanoyl-[acp] in the intracellular. (3R)-3-Hydroxybutanoyl-[acyl-carrier-protein] hydro-lyase (EC 2.3.1.85, 2.3.1.86, 4.2.1.58, 4.2.1.59, 4.2.1.60, 4.2.1.61), encoded by lpl0548.
- H(+) + 3-Oxodecanoyl-[acp] + NADPH ⇌ (3R)-3-Hydroxydecanoyl-[acyl-carrier protein] + NADP(+) in the intracellular. (3R)-3-Hydroxydecanoyl-[acyl-carrier-protein]:NADP+ oxidoreductase (EC 1.1.1.100, 2.3.1.85, 2.3.1.86), encoded by lpl1346 or lpl2157.
- H2O + trans-Dec-2-enoyl-[acp] ⇌ (3R)-3-Hydroxydecanoyl-[acyl-carrier protein] in the intracellular. (3R)-3-Hydroxybutanoyl-[acyl-carrier-protein] hydro-lyase (EC 2.3.1.85, 2.3.1.86, 4.2.1.58, 4.2.1.59, 4.2.1.60, 4.2.1.61), encoded by lpl0548.
- H(+) + 3-Oxooctanoyl-[acp] + NADPH ⇌ (3R)-3-Hydroxyoctanoyl-[acyl-carrier protein] + NADP(+) in the intracellular. (3R)-3-Hydroxyoctanoyl-[acyl-carrier-protein]:NADP+ oxidoreductase (EC 1.1.1.100, 2.3.1.85, 2.3.1.86), encoded by lpl1346 or lpl2157.
- H2O + trans-Oct-2-enoyl-[acp] ⇌ (3R)-3-Hydroxyoctanoyl-[acyl-carrier protein] in the intracellular. (3R)-3-Hydroxybutanoyl-[acyl-carrier-protein] hydro-lyase (EC 2.3.1.85, 2.3.1.86, 4.2.1.58, 4.2.1.59, 4.2.1.61), encoded by lpl0548.
- H(+) + 3-Oxohexanoyl-[acp] + NADPH ⇌ (R)-3-Hydroxyhexanoyl-[acp] + NADP(+) in the intracellular. (3R)-3-Hydroxyhexanoyl-[acyl-carrier-protein]:NADP+ oxidoreductase (EC 1.1.1.100, 2.3.1.85, 2.3.1.86), encoded by lpl1346 or lpl2157.
- H2O + trans-Hex-2-enoyl-[acp] ⇌ (R)-3-Hydroxyhexanoyl-[acp] in the intracellular. (3R)-3-Hydroxybutanoyl-[acyl-carrier-protein] hydro-lyase (EC 2.3.1.85, 2.3.1.86, 4.2.1.58, 4.2.1.59), encoded by lpl0548.
- H(+) + acetoacetyl-[acyl-carrier protein] + NADPH ⇌ NADP(+) + (3R)-3-Hydroxybutanoyl-[acyl-carrier protein] in the intracellular. (3R)-3-Hydroxybutanoyl-[acyl-carrier protein]:NADP+ oxidoreductase (EC 1.1.1.100, 2.3.1.85, 2.3.1.86), encoded by lpl1346 or lpl2157.
- H2O + But-2-enoyl-[acyl-carrier protein] ⇌ (3R)-3-Hydroxybutanoyl-[acyl-carrier protein] in the intracellular. (3R)-3-Hydroxybutanoyl-[acyl-carrier-protein] hydro-lyase (EC 4.2.1.58, 4.2.1.59), encoded by lpl0548.
- H(+) + trans-Tetradec-2-enoyl-[acp] + NADPH ⇌ NADP(+) + myristoyl-[acyl-carrier protein] in the intracellular. Tetradecanoyl-[acyl-carrier protein]:malonyl-CoA C-acyltransferase(decarboxylating, oxoacyl- and enoyl-reducing and thioester-hydrolysing) (EC 1.3.1.10, 2.3.1.85), encoded by lpl1820.
- CO(2) + 3-oxopalmitoyl-[acyl-carrier protein] + holo-[acyl-carrier protein] ⇌ carboxyacetyl-[acyl-carrier protein] + myristoyl-[acyl-carrier protein] in the intracellular. Tetradecanoyl-[acyl-carrier protein]:malonyl-[acyl-carrier-protein] C-acyltransferase (decarboxylating) (EC 2.3.1.179, 2.3.1.180, 2.3.1.41, 2.3.1.85, 2.3.1.86), encoded by lpl1348 or lpl0102 or lpl0402 or lpl0403.
- acetyl-[acyl-carrier protein] + carboxyacetyl-[acyl-carrier protein] ⇌ acetoacetyl-[acyl-carrier protein] + CO(2) + holo-[acyl-carrier protein] in the intracellular. Acyl-[acyl-carrier-protein]:malonyl-[acyl-carrier-protein] C-acyltransferase (decarboxylating) (EC 2.3.1.179, 2.3.1.180, 2.3.1.41, 2.3.1.85, 2.3.1.86), encoded by lpl1344 or lpl2153 or lpl2158 or lpl0102 or lpl0402 or lpl0403 or lpl1348.
- CoA + acetyl-[acyl-carrier protein] ⇌ acetyl-CoA(4-) + holo-[acyl-carrier protein] in the intracellular. acetyl-CoA:[acyl-carrier-protein] S-acetyltransferase (EC 2.3.1.179, 2.3.1.180, 2.3.1.38, 2.3.1.41, 2.3.1.85, 2.3.1.86), encoded by lpl1344 or lpl2153 or lpl2158.
- CO(2) + 3-Oxotetradecanoyl-[acp] + holo-[acyl-carrier protein] ⇌ carboxyacetyl-[acyl-carrier protein] + a dodecanoyl-[acp] in the intracellular. dodecanoyl-[acyl-carrier-protein]:malonyl-[acyl-carrier-protein] C-acyltransferase (decarboxylating) (EC 2.3.1.179, 2.3.1.180, 2.3.1.41, 2.3.1.85, 2.3.1.86), encoded by lpl1348 or lpl0102 or lpl0402 or lpl0403.
- H(+) + NADH(2-) + trans-Dodec-2-enoyl-[acp] ⇌ a dodecanoyl-[acp] + NAD(+) in the intracellular. Dodecanoyl-[acyl-carrier protein]:malonyl-CoA C-acyltransferase(decarboxylating, oxoacyl- and enoyl-reducing) (EC 1.3.1.9, 2.3.1.86), encoded by lpl1820.
- H(+) + trans-Dodec-2-enoyl-[acp] + NADPH ⇌ NADP(+) + a dodecanoyl-[acp] in the intracellular. Dodecanoyl-[acyl-carrier protein]: malonyl-CoA C-acyltransferase(decarboxylating, oxoacyl- and enoyl-reducing and thioester-hydrolysing) (EC 1.3.1.10, 2.3.1.85), encoded by lpl1820.
- H(+) + trans-Dec-2-enoyl-[acp] + NADPH ⇌ decanoyl-[acyl-carrier protein] + NADP(+) in the intracellular. Decanoyl-[acyl-carrier protein]:malonyl-CoA C-acyltransferase(decarboxylating, oxoacyl- and enoyl-reducing and thioester-hydrolysing) (EC 1.3.1.10, 2.3.1.85), encoded by lpl1820.
- CO(2) + 3-Oxododecanoyl-[acp] + holo-[acyl-carrier protein] ⇌ decanoyl-[acyl-carrier protein] + carboxyacetyl-[acyl-carrier protein] in the intracellular. Decanoyl-[acyl-carrier protein]:malonyl-[acyl-carrier-protein] C-acyltransferase (decarboxylating) (EC 2.3.1.179, 2.3.1.180, 2.3.1.41, 2.3.1.85, 2.3.1.86), encoded by lpl1348 or lpl0102 or lpl0402 or lpl0403.
- H(+) + NADH(2-) + trans-Dec-2-enoyl-[acp] ⇌ decanoyl-[acyl-carrier protein] + NAD(+) in the intracellular. Decanoyl-[acyl-carrier protein]:malonyl-CoA C-acyltransferase(decarboxylating, oxoacyl- and enoyl-reducing) (EC 1.3.1.9, 2.3.1.86), encoded by lpl1820.
- H(+) + NADH(2-) + trans-Tetradec-2-enoyl-[acp] ⇌ myristoyl-[acyl-carrier protein] + NAD(+) in the intracellular. Tetradecanoyl-[acyl-carrier protein]:malonyl-CoA C-acyltransferase(decarboxylating, oxoacyl- and enoyl-reducing) (EC 1.3.1.9, 2.3.1.86), encoded by lpl1820.
- H(+) + NADH(2-) + trans-Oct-2-enoyl-[acp] ⇌ NAD(+) + octanoyl-[acyl-carrier protein] in the intracellular. Octanoyl-[acyl-carrier protein]:malonyl-CoA C-acyltransferase(decarboxylating, oxoacyl- and enoyl-reducing) (EC 1.3.1.9, 2.3.1.86), encoded by lpl1820.
- H(+) + NADH(2-) + trans-Hex-2-enoyl-[acp] ⇌ Hexanoyl-[acp] + NAD(+) in the intracellular. Hexanoyl-[acyl-carrier protein]:malonyl-CoA C-acyltransferase(decarboxylating, oxoacyl- and enoyl-reducing) (EC 1.3.1.9, 2.3.1.86), encoded by lpl1820.
- CO(2) + 3-Oxooctanoyl-[acp] + holo-[acyl-carrier protein] ⇌ carboxyacetyl-[acyl-carrier protein] + Hexanoyl-[acp] in the intracellular. hexanoyl-[acyl-carrier protein]:malonyl-[acyl-carrier-protein] C-acyltransferase (decarboxylating) (EC 2.3.1.179, 2.3.1.180, 2.3.1.41, 2.3.1.85, 2.3.1.86), encoded by lpl1348 or lpl0102 or lpl0402 or lpl0403.
- H(+) + trans-Hex-2-enoyl-[acp] + NADPH ⇌ Hexanoyl-[acp] + NADP(+) in the intracellular. Hexanoyl-[acyl-carrier protein]:oxoacyl- and enoyl-reducing and thioester-hydrolysing) (EC 1.3.1.10, 2.3.1.85), encoded by lpl1820.
- H(+) + trans-Oct-2-enoyl-[acp] + NADPH ⇌ NADP(+) + octanoyl-[acyl-carrier protein] in the intracellular. Octanoyl-[acyl-carrier protein]:malonyl-CoA C-acyltransferase(decarboxylating, oxoacyl- and enoyl-reducing and thioester-hydrolysing) (EC 1.3.1.10, 2.3.1.85), encoded by lpl1820.
- H(+) + But-2-enoyl-[acyl-carrier protein] + NADPH ⇌ Butyryl-[acp] + NADP(+) in the intracellular. Butyryl-[acyl-carrier protein]:malonyl-CoA C-acyltransferase(decarboxylating, oxoacyl- and enoyl-reducing and thioester-hydrolysing) (EC 1.3.1.10), encoded by lpl1820.
- CO(2) + 3-Oxohexanoyl-[acp] + holo-[acyl-carrier protein] ⇌ carboxyacetyl-[acyl-carrier protein] + Butyryl-[acp] in the intracellular. butyryl-[acyl-carrier protein]:malonyl-[acyl-carrier-protein] C-acyltransferase (decarboxylating) (EC 2.3.1.179, 2.3.1.180, 2.3.1.41, 2.3.1.85, 2.3.1.86), encoded by lpl1348 or lpl0102 or lpl0402 or lpl0403.
- H(+) + NADH(2-) + But-2-enoyl-[acyl-carrier protein] ⇌ Butyryl-[acp] + NAD(+) in the intracellular. Butyryl-[acyl-carrier protein]:malonyl-CoA C-acyltransferase(decarboxylating, oxoacyl- and enoyl-reducing) (EC 1.3.1.9, 2.3.1.86), encoded by lpl1820.
- CO(2) + 3-Oxodecanoyl-[acp] + holo-[acyl-carrier protein] ⇌ carboxyacetyl-[acyl-carrier protein] + octanoyl-[acyl-carrier protein] in the intracellular. Octanoyl-[acyl-carrier protein]:malonyl-[acyl-carrier-protein] C-acyltransferase (decarboxylating) (EC 2.3.1.179, 2.3.1.180, 2.3.1.41, 2.3.1.85, 2.3.1.86), encoded by lpl1348 or lpl0102 or lpl0402 or lpl0403.
- CoA + carboxyacetyl-[acyl-carrier protein] ⇌ malonyl-CoA(5-) + holo-[acyl-carrier protein] in the intracellular. Malonyl-CoA:[acyl-carrier-protein] S-malonyltransferase (EC 2.3.1.0, 2.3.1.39, 2.3.1.85, 2.3.1.86), encoded by lpl1345.
- H(+) + malonyl-CoA(5-) + ADP + phosphate ⇌ acetyl-CoA(4-) + ATP + bicarbonate in the intracellular. Acetyl-CoA:carbon-dioxide ligase (ADP-forming) (EC 6.4.1.2), encoded by lpl0504 or lpl0505 or lpl0824 or lpl1294.
- diphosphate(3-) + AMP + palmitoyl-CoA ⇌ palmitate + CoA + ATP in the intracellular. Palmitate:CoA ligase (AMP-forming) (EC 6.2.1.12, 6.2.1.3), encoded by lpl1133 or lpl1472 or lpl2155.